One subsystem of AGORA2 Salmonella enterica subsp enterica serovar Enteritidis str CDC 2010K 1441, a genome-scale metabolic model of Salmonella enterica subsp enterica serovar Enteritidis str CDC 2010K 1441, version 2.01: 20 reactions and 22 genes.

1. Methyltransferase, EC 2.1.1.-
   5 Methyltetrahydropteroyltri L glutamate + S-Adenosyl-L-homocysteine + proton <=> S-Adenosyl-L-methionine + Tetrahydropteroyltri L glutamate  (cytosol)
   Genes: SEEE1441_RS24865

2. S-adenosylhomocysteine nucleosidase reversible, EC 3.2.2.9
   S-Adenosyl-L-homocysteine + Water <=> Adenine + S-Ribosyl-L-homocysteine  (cytosol)
   Genes: SEEE1441_RS30585 and SEEE1441_RS30585

3. S-ribosylhomocysteine cleavage enzyme, EC 4.4.1.21
   S-Ribosyl-L-homocysteine => 4,5-dihydroxy-2,3-pentanedione + L-homocysteine  (cytosol)
   Genes: SEEE1441_RS36555

4. Cystathionine Beta-Synthase, EC 4.2.1.22
   L-homocysteine + L-serine => L-cystathionine + Water  (cytosol)
   Genes: 882878.3.1817_7.peg or 882878.3.2452_5.peg

5. cystathionine b-lyase, EC 4.4.1.8
   L-cystathionine + Water => L-homocysteine + Ammonium + Pyruvate  (cytosol)
   Genes: 882878.3.3042_18.peg

6. Methionine Synthase, EC 2.1.1.13
   5-Methyltetrahydrofolate + L-homocysteine => proton + L-methionine + 5,6,7,8-Tetrahydrofolate  (cytosol)
   Genes: 882878.3.1473.peg

7. Methionine Adenosyltransferase, EC 2.5.1.6
   ATP + Water + L-methionine => S-Adenosyl-L-methionine + hydrogenphosphate + Diphosphate  (cytosol)
   Genes: SEEE1441_RS37930

8. L-methionine-S-oxide reductase, reversible, EC 1.8.4.13, 1.8.4.14
   L-Methionine Sulfoxide + Reduced thioredoxin <=> Water + L-methionine + Oxidized thioredoxin  (cytosol)
   Genes: SEEE1441_RS25465

9. cysteine synthase (Thiosulfate), EC 2.5.1.47
   O-Acetyl-L-serine + Reduced thioredoxin + thiosulfate(2-) <=> Acetate + L-cysteine + proton + Sulfite + Oxidized thioredoxin  (cytosol)
   Genes: SEEE1441_RS35530

10. Cysteine Desulfhydrase, EC 4.4.1.1
   L-cysteine + Water => Hydrogen sulfide + Ammonium + Pyruvate  (cytosol)
   Genes: SEEE1441_RS38280

11. cysteine synthase, EC 2.5.1.47
   O-Acetyl-L-serine + Hydrogen sulfide => Acetate + L-cysteine + proton  (cytosol)
   Genes: 882878.3.1817_7.peg or 882878.3.2452_5.peg

12. O-Acetyl-L-homoserine succinate-lyase (adding cysteine), EC 2.5.1.48
   O-Acetyl-L-homoserine + L-cysteine => Acetate + L-cystathionine + proton  (cytosol)
   Genes: 882878.3.2145.peg

13. O-succinylhomoserine lyase reversible, EC 4.2.99.9
   L-cysteine + O-Succinyl-L-homoserine <=> L-cystathionine + proton + Succinate  (cytosol)
   Genes: SEEE1441_RS34100

14. O-succinylhomoserine lyase (elimination), reversible, EC 4.2.99.9
   Water + O-Succinyl-L-homoserine <=> 2-Oxobutanoate + proton + Ammonium + Succinate  (cytosol)
   Genes: SEEE1441_RS34100

15. 5 methyltetrahydropteroyltriglutamate homocysteine S methyltransferase, EC 2.1.1.14
   5 Methyltetrahydropteroyltri L glutamate + L-homocysteine => L-methionine + Tetrahydropteroyltri L glutamate  (cytosol)
   Genes: 882878.3.192_18.peg

16. homoserine O-succinyltransferase, EC 2.3.1.46
   L-homoserine + Succinyl-CoA => Coenzyme A + O-Succinyl-L-homoserine  (cytosol)
   Genes: 882878.3.1465.peg

17. RE3009C
   Phosphoadenosine phosphosulfate + Reduced thioredoxin => 2 proton + adenosine 3,5-bismonophosphate(4-) + Sulfite + Oxidized thioredoxin  (cytosol)
   Genes: unknown gene and SEEE1441_RS37180

18. Serine acetyltransferase (EC 2.3.1.30)
   Acetyl-CoA + L-serine => O-Acetyl-L-serine + Coenzyme A  (cytosol)
   Genes: 882878.3.484_1.peg

19. 2-keto-4-methylthiobutyrate transamination, EC 2.6.1.5, 2.6.1.57
   2-keto-4-methylthiobutyrate + L-glutamate => 2-Oxoglutarate + L-methionine  (cytosol)
   Genes: SEEE1441_RS33165

20. L-Serine Ammonia-Lyase Ec:4.3.1.17
   L-serine => Ammonium + Pyruvate  (cytosol)
   Genes: (SEEE1441_RS37330 or SEEE1441_RS45650 or SEEE1441_RS28690 or SEEE1441_RS26795) and (SEEE1441_RS37330 or SEEE1441_RS45650 or SEEE1441_RS26795 or SEEE1441_RS28690)

Subsystem: Methionine and cysteine metabolism